Atrazine degradation in Limosilactobacillus reuteri
Subsystem of Lactobacillus reuteri strain KLR2002 (Tjmoutinho/Lactobacillus), a genome-scale metabolic model of Limosilactobacillus reuteri. It holds 4 reactions and 3 genes.
The model file names no subsystems; reactions are grouped by the subsystem or pathway that their identifiers have in BiGG, VMH, KEGG or MetaCyc, so a group may be only a fragment of its pathway.

1. rxn04779, EC 3.5.4.-
   H2O + H+ + Cyromazine ⇌ NH3 + N-Cyclopropylammeline  (cytosol)
   Genes: 1598_._296_._peg_._315

2. rxn04780, EC 3.5.4.-
   H2O + H+ + N-Cyclopropylammeline ⇌ NH3 + N-Cyclopropylammelide  (cytosol)
   Genes: 1598_._296_._peg_._315

3. rxn04781, EC 3.5.4.-
   H2O + H+ + N-Cyclopropylammelide ⇌ Cyanuric acid + Cyclopropylamine  (cytosol)
   Genes: 1598_._296_._peg_._315

4. biuret amidohydrolase, EC 3.5.1.84
   H2O + Biuret ⇌ NH3 + Allophanate  (cytosol)
   Genes: 1598_._296_._peg_._1816 or 1598_._296_._peg_._892

Genes: 1598_._296_._peg_._315, 1598_._296_._peg_._1816, 1598_._296_._peg_._892